AGORA 1.03 Staphylococcus sciuri subsp. sciuri Z8: Vitamin B2 metabolism
Organism: Staphylococcus sciuri subsp. sciuri Z8
11 reactions and 11 genes.

- D-ribulose 5-phosphate(2-) → 3,4-dihydroxy-2-butanone 4-phosphate + Formate + proton in the cytosol. 3,4-Dihydroxy-2-butanone-4-phosphate synthase (EC 4.1.99.12), encoded by g.244081.CDS.1251 and g.244081.CDS.1251.
- 4-(1-D-Ribitylamino)-5-aminouracil + 3,4-dihydroxy-2-butanone 4-phosphate → 6,7-Dimethyl-8-(1-D-ribityl)lumazine + 2 Water + hydrogenphosphate in the cytosol. riboflavin synthase (EC 2.5.1.78, 2.5.1.9), encoded by g.244081.CDS.1315.
- 2 6,7-Dimethyl-8-(1-D-ribityl)lumazine → 4-(1-D-Ribitylamino)-5-aminouracil + Riboflavin in the cytosol. riboflavin synthase (EC 2.5.1.9), encoded by g.244081.CDS.1617.
- proton + Nicotinamide adenine dinucleotide - reduced + Riboflavin → Nicotinamide adenine dinucleotide + Reduced riboflavin in the cytosol. flavin reductase (NAD) (EC 1.5.1.36, 1.5.1.41), encoded by g.244081.CDS.1505.
- ATP + Riboflavin → ADP + FMN + proton in the cytosol. Riboflavin Kinase (EC 2.7.1.26), encoded by g.244081.CDS.1742 and g.244081.CDS.1742.
- ATP + FMN + proton → Flavin adenine dinucleotide oxidized + Diphosphate in the cytosol. FMN Adenylyltransferase (EC 2.7.7.2), encoded by g.244081.CDS.1742 and g.244081.CDS.1742.
- 4 Fe2+ + 4 proton + O2 → 4 Fe3+ + 2 Water in the cytosol. Ferroxidase (EC 1.16.3.1), encoded by g.244081.CDS.2003 or g.244081.CDS.157.
- GTP + 3 Water → 2,5-Diamino-6-hydroxy-4-(5-phosphoribosylamino)-pyrimidine + Formate + 2 proton + Diphosphate in the cytosol. GTP cyclohydrolase II, encoded by g.244081.CDS.1251.
- 2,5-Diamino-6-hydroxy-4-(5-phosphoribosylamino)-pyrimidine + Water + proton → 5-Amino-6-(5-phosphoribosylamino)uracil + Ammonium in the cytosol. diaminohydroxyphosphoribosylaminopyrimidine deaminase, encoded by g.244081.CDS.1012 and g.244081.CDS.1012.
- 5-Amino-6-(5-phosphoribosylamino)uracil + proton + Nicotinamide adenine dinucleotide phosphate - reduced → 5-Amino-6-(5-phosphoribitylamino)uracil + Nicotinamide adenine dinucleotide phosphate in the cytosol. 5-amino-6-(5-phosphoribosylamino)uracil reductase (EC 1.1.1.193), encoded by g.244081.CDS.1012 or g.244081.CDS.1012.
- ATP + GTP → AMP + Guanosine 3-diphosphate 5-triphosphate + proton in the cytosol. GTP diphosphokinase (EC 2.7.6.5), encoded by g.244081.CDS.294 or (g.244081.CDS.260 or g.244081.CDS.1693).

Genes: g.244081.CDS.1012, g.244081.CDS.1251, g.244081.CDS.2003, g.244081.CDS.157, g.244081.CDS.1505, g.244081.CDS.1742, g.244081.CDS.294, g.244081.CDS.260, g.244081.CDS.1693, g.244081.CDS.1315, g.244081.CDS.1617